One subsystem of EMBL GEMs Staphylococcus capitis subsp capitis AYP1020, a genome-scale metabolic model of Staphylococcus capitis subsp capitis AYP1020: 43 reactions and 23 genes.
The model file names no subsystems; reactions are grouped by the subsystem or pathway that their identifiers have in BiGG, VMH, KEGG or MetaCyc, so a group may be only a fragment of its pathway.

reaction | equation | compartment | EC | gene rule | PMID
3-hydroxyacyl-[acyl-carrier-protein] dehydratase (n-C14:0) | (R)-3-Hydroxytetradecanoyl-[acyl-carrier protein] → H2O + Trans-Tetradec-2-enoyl-[acyl-carrier protein] | cytosol | 4.2.1.59 | - | -
Enoyl-[acyl-carrier-protein] reductase (NADH) (n-C14:0) | H+ + NADH + Trans-Tetradec-2-enoyl-[acyl-carrier protein] → Myristoyl-ACP (n-C14:0ACP) + NAD+ | cytosol | 2.3.1.- | WP_047797079.1 | -
Acyl-[acyl-carrier-protein] synthetase  (n-C18:1) | Acyl carrier protein + ATP + Octadecenoate (n-C18:1) → AMP + Cis-octadec-11-enoyl-[acyl-carrier protein] (n-C18:1) + Diphosphate | cytosol | - | - | -
Acyl-[acyl-carrier-protein] synthetase  (n-C18:0) | Acyl carrier protein + ATP + Octadecanoate (n-C18:0) → AMP + Octadecanoyl-ACP (n-C18:0ACP) + Diphosphate | cytosol | 6.2.1.20 | - | -
Acyl-[acyl-carrier-protein] synthetase  (n-C12:0) | Acyl carrier protein + ATP + Dodecanoate (n-C12:0) → AMP + Dodecanoyl-ACP (n-C12:0ACP) + Diphosphate | cytosol | 6.2.1. | - | -
D-alanine-D-alanine ligase (reversible) | 2 D-Alanine + ATP ⇌ ADP + D-Alanyl-D-alanine + H+ + Phosphate | cytosol | 6.3.2.4 | WP_002435813.1 | -
UDP-N-acetylmuramoyl-L-alanyl-D-glutamyl-meso-2,6-diaminopimeloyl-D-alanyl-D-alanine synthetase | D-Alanyl-D-alanine + ATP + UDP-N-acetylmuramoyl-L-alanyl-D-gamma-glutamyl-meso-2,6-diaminopimelate → ADP + H+ + Phosphate + UDP-N-acetylmuramoyl-L-alanyl-D-glutamyl-meso-2,6-diaminopimeloyl-D-alanyl-D-alanine | cytosol | 6.3.2.10 | WP_047796509.1 | -
Phospho-N-acetylmuramoyl-pentapeptide-transferase (meso-2,6-diaminopimelate) | Undecaprenyl phosphate + UDP-N-acetylmuramoyl-L-alanyl-D-glutamyl-meso-2,6-diaminopimeloyl-D-alanyl-D-alanine → Undecaprenyl-diphospho-N-acetylmuramoyl-L-alanyl-D-glutamyl-meso-2,6-diaminopimeloyl-D-alanyl-D-alanine + UMP | cytosol | 2.7.8.13 | WP_023350433.1 | -
UDP-N-acetylglucosamine-N-acetylmuramyl-(pentapeptide)pyrophosphoryl-undecaprenol N-acetylglucosamine transferase | UDP-N-acetyl-D-glucosamine + Undecaprenyl-diphospho-N-acetylmuramoyl-L-alanyl-D-glutamyl-meso-2,6-diaminopimeloyl-D-alanyl-D-alanine → H+ + Undecaprenyl-diphospho-N-acetylmuramoyl-(N-acetylglucosamine)-L-ala-D-glu-meso-2,6-diaminopimeloyl-D-ala-D-ala + UDP | cytosol | 2.4.1.227 | WP_002433989.1 | -
Ethanolamine ammonia-lyase | Ethanolamine → Acetaldehyde + Ammonium | cytosol | 4.3.1.7 | - | -
Fatty-acid-CoA ligase (tetradecanoate transport via vectoral Co-A coupling) | ATP [cytosol] + CoA [cytosol] + H+ [periplasm] + Tetradecanoate (n-C14:0) [periplasm] → AMP [cytosol] + H+ [cytosol] + Diphosphate [cytosol] + Tetradecanoyl-CoA (n-C14:0CoA) [cytosol] | several | - | - | -
Fatty-acid-CoA thioesterase (tetradecanoate) | H2O + Tetradecanoyl-CoA (n-C14:0CoA) → CoA + H+ + Tetradecanoate (n-C14:0) | cytosol | 3.1.2.2 | WP_047796449.1 | -
Acyl-[acyl-carrier-protein] synthetase (n-C14:0) | Acyl carrier protein + ATP + Tetradecanoate (n-C14:0) → AMP + Myristoyl-ACP (n-C14:0ACP) + Diphosphate | cytosol | 6.2.1.20 | - | -
Fatty-acid-CoA ligase (tetradecenoate transport via vectoral Co-A coupling) | ATP [cytosol] + CoA [cytosol] + H+ [periplasm] + Tetradecenoate (n-C14:1) [periplasm] → AMP [cytosol] + H+ [cytosol] + Diphosphate [cytosol] + Tetradecenoyl-CoA (n-C14:1CoA) [cytosol] | several | - | - | -
Fatty-acid-CoA thioesterase (tetradecenoate) | H2O + Tetradecenoyl-CoA (n-C14:1CoA) → CoA + H+ + Tetradecenoate (n-C14:1) | cytosol | - | - | -
Fatty-acid-CoA ligase (hexadecanoate transport via vectoral Co-A coupling) | ATP [cytosol] + CoA [cytosol] + H+ [periplasm] + Hexadecanoate (n-C16:0) [periplasm] → AMP [cytosol] + H+ [cytosol] + Palmitoyl-CoA (n-C16:0CoA) [cytosol] + Diphosphate [cytosol] | several | - | - | -
Fatty-acid-CoA thioesterase (hexadecanoate) | H2O + Palmitoyl-CoA (n-C16:0CoA) → CoA + H+ + Hexadecanoate (n-C16:0) | cytosol | 3.1.2.22 | WP_047796449.1 | -
Acyl-[acyl-carrier-protein] synthetase  (n-C16:0) | Acyl carrier protein + ATP + Hexadecanoate (n-C16:0) → AMP + Palmitoyl-ACP (n-C16:0ACP) + Diphosphate | cytosol | 6.2.1.20 | - | -
Fatty-acid-CoA ligase (hexadecenoate transport via vectoral Co-A coupling) | ATP [cytosol] + CoA [cytosol] + H+ [periplasm] + Hexadecenoate (n-C16:1) [periplasm] → AMP [cytosol] + H+ [cytosol] + Hexadecenoyl-CoA (n-C16:1CoA) [cytosol] + Diphosphate [cytosol] | several | - | - | -
Fatty-acid-CoA thioesterase (hexadecenoate) | H2O + Hexadecenoyl-CoA (n-C16:1CoA) → CoA + H+ + Hexadecenoate (n-C16:1) | cytosol | - | WP_047796449.1 | -
Glucosamine-1-phosphate N-acetyltransferase | Acetyl-CoA + D-Glucosamine 1-phosphate → N-Acetyl-D-glucosamine 1-phosphate + CoA + H+ | cytosol | 2.3.1.157 | WP_002436800.1 | -
UDP-N-acetylglucosamine diphosphorylase | N-Acetyl-D-glucosamine 1-phosphate + H+ + UTP → Diphosphate + UDP-N-acetyl-D-glucosamine | cytosol | 2.7.7.23 | WP_002436800.1 or WP_047796544.1 | -
UDP-N-acetylglucosamine 1-carboxyvinyltransferase | Phosphoenolpyruvate + UDP-N-acetyl-D-glucosamine → Phosphate + UDP-N-acetyl-3-O-(1-carboxyvinyl)-D-glucosamine | cytosol | 2.5.1.7 | WP_002435807.1 or WP_047796521.1 | -
UDP-N-acetylenolpyruvoylglucosamine reductase | H+ + NADPH + UDP-N-acetyl-3-O-(1-carboxyvinyl)-D-glucosamine → NADP+ + UDP-N-acetylmuramate | cytosol | 1.3.1.98 | WP_002433388.1 | -
UDP-N-acetylmuramoyl-L-alanine synthetase | L-Alanine + ATP + UDP-N-acetylmuramate → ADP + H+ + Phosphate + UDP-N-acetylmuramoyl-L-alanine | cytosol | 6.3.2.8 | WP_047796399.1 | -
UDP-N-acetylmuramoyl-L-alanyl-D-glutamate synthetase | ATP + D-Glutamate + UDP-N-acetylmuramoyl-L-alanine → ADP + H+ + Phosphate + UDP-N-acetylmuramoyl-L-alanyl-D-glutamate | cytosol | 6.3.2.9 | WP_047796164.1 | -
UDP-N-acetylmuramoyl-L-alanyl-D-glutamyl-meso-2,6-diaminopimelate synthetase | Meso-2,6-Diaminoheptanedioate + ATP + UDP-N-acetylmuramoyl-L-alanyl-D-glutamate → ADP + H+ + Phosphate + UDP-N-acetylmuramoyl-L-alanyl-D-gamma-glutamyl-meso-2,6-diaminopimelate | cytosol | 6.3.2.13 | WP_002435902.1 or WP_047796040.1 | -
UTP-glucose-1-phosphate uridylyltransferase (irreversible) | D-Glucose 1-phosphate + H+ + UTP → Diphosphate + UDPglucose | cytosol | 2.7.7.9 | WP_047796691.1 | -
Glutamine-fructose-6-phosphate transaminase | D-Fructose 6-phosphate + L-Glutamine → D-Glucosamine 6-phosphate + L-Glutamate | cytosol | 2.6.1.16 | WP_037551327.1 | -
Phosphoglucosamine mutase | D-Glucosamine 1-phosphate ⇌ D-Glucosamine 6-phosphate | cytosol | 5.4.2.10 | WP_002435830.1 | -
Glutamate racemase | D-Glutamate ⇌ L-Glutamate | cytosol | 5.1.1.3 | WP_002435221.1 | -
Murein D,D-carboxypeptidase (murein5p3p) (periplasm) | H2O + Two linked disacharide pentapeptide and tripeptide murein units (uncrosslinked, middle of chain) → D-Alanine + Two linked disacharide tetrapeptide and tripeptide murein units (uncrosslinked, middle of chain) | extracellular space | 3.4.16.4 | WP_047796857.1 | -
Myo-inositol 1-phosphatase | H2O + 1D-myo-Inositol 1-phosphate → Myo-Inositol + Phosphate | cytosol | 3.1.3.25 | WP_047796136.1 or WP_047796602.1 | -
Murein polymerizing transglycosylase | 2 Undecaprenyl-diphospho-N-acetylmuramoyl-(N-acetylglucosamine)-L-ala-D-glu-meso-2,6-diaminopimeloyl-D-ala-D-ala → 2 H+ + Two linked disacharide pentapeptide murein units (uncrosslinked, middle of chain) + 2 Undecaprenyl diphosphate | extracellular space | - | WP_023350255.1 | -
Murein crosslinking transpeptidase 1A:(A2pm->D-ala) (periplasm) | Two linked disacharide pentapeptide murein units (uncrosslinked, middle of chain) → D-Alanine + Two disacharide linked murein units, pentapeptide crosslinked tetrapeptide (A2pm->D-ala) (middle of chain) | extracellular space | - | WP_023350255.1 | -
Murein D,D-carboxypeptidase (murein5px4p) (periplasm) | H2O + Two disacharide linked murein units, pentapeptide crosslinked tetrapeptide (A2pm->D-ala) (middle of chain) → D-Alanine + Two disacharide linked murein units, tetrapeptide corsslinked tetrapeptide (A2pm->D-ala) (middle of chain) | extracellular space | 3.4.16.4 | WP_047796857.1 | -
Murein crosslinking transpeptidase 1B:(A2pm->A2pm) (periplasm) | Two linked disacharide pentapeptide murein units (uncrosslinked, middle of chain) → D-Alanyl-D-alanine + Two disacharide linked murein units, pentapeptide corsslinked tripeptide (A2pm->A2pm) (middle of chain) | extracellular space | - | WP_023350255.1 | -
Murein D,D-carboxypeptidase (murein5p5p) (periplasm) | H2O + Two linked disacharide pentapeptide murein units (uncrosslinked, middle of chain) → D-Alanine + Two linked disacharide pentapeptide and tetrapeptide murein units (uncrosslinked, middle of chain) | extracellular space | 3.4.16.4 | WP_047796857.1 | -
Murein D,D-carboxypeptidase (murein5p4p) (periplasm) | H2O + Two linked disacharide pentapeptide and tetrapeptide murein units (uncrosslinked, middle of chain) → D-Alanine + Two linked disacharide tetrapeptide murein units (uncrosslinked, middle of chain) | extracellular space | 3.4.16.4 | WP_047796857.1 | -
Murein polymerizing transglycosylase 2 (three linked units) | Two linked disacharide pentapeptide murein units (uncrosslinked, middle of chain) + Undecaprenyl-diphospho-N-acetylmuramoyl-(N-acetylglucosamine)-L-ala-D-glu-meso-2,6-diaminopimeloyl-D-ala-D-ala → H+ + Three linked disacharide pentapeptide murein units (uncrosslinked, middle of chain) + Undecaprenyl diphosphate | extracellular space | - | WP_023350255.1 | -
Murein crosslinking transpeptidase 1A:(A2pm->D-ala) (periplasm) | Three linked disacharide pentapeptide murein units (uncrosslinked, middle of chain) → 2 D-Alanine + Three disacharide linked murein units (pentapeptide crosslinked tetrapeptide (A2pm->D-ala) tetrapeptide corsslinked tetrapeptide (A2pm->D-ala)) (middle of chain) | extracellular space | - | WP_023350255.1 | -
Murein D,D-carboxypeptidase (murein5px4px4p) (periplasm) | H2O + Three disacharide linked murein units (pentapeptide crosslinked tetrapeptide (A2pm->D-ala) tetrapeptide corsslinked tetrapeptide (A2pm->D-ala)) (middle of chain) → D-Alanine + Three disacharide linked murein units (tetrapeptide crosslinked tetrapeptide (A2pm->D-ala) & tetrapeptide corsslinked tetrapeptide (A2pm->D-ala)) (middle of chain) | extracellular space | 3.4.16.4 | WP_047796857.1 | -
Undecaprenyl-diphosphatase | H2O + Undecaprenyl diphosphate → H+ + Phosphate + Undecaprenyl phosphate | cytosol | - | - | -

Subsystem: Cell Envelope Biosynthesis